Transport, Outer Membrane Porin in Achromobacter xylosoxidans
Subsystem of Achromobacter xylosoxidans EHA_G1407 (cristalzucsd/Achromobacter_xylosoxidans), a genome-scale metabolic model of Achromobacter xylosoxidans. It holds 92 reactions and 37 genes.
The model file names no subsystems; reactions are grouped by the subsystem or pathway that their identifiers have in BiGG, VMH, KEGG or MetaCyc, so a group may be only a fragment of its pathway.

reaction | equation | compartment | EC | gene rule | PMID
26DAHtex: Meso-2,6-Diaminoheptanedioate transport via diffusion (extracellular to periplasm) | Meso-2,6-Diaminoheptanedioate [extracellular] <-> Meso-2,6-Diaminoheptanedioate [periplasm] | several | - | fig|222.368.peg.5175 | -
ACtex: Acetate transport via diffusion (extracellular to periplasm) | Acetate [extracellular] <-> Acetate [periplasm] | several | - | fig|222.368.peg.3079 | -
GLUtex: L-glutamate transport via diffusion (extracellular to periplasm) | L-Glutamate [extracellular] <-> L-Glutamate [periplasm] | several | - | - | -
GLYtex: Glycine transport via diffusion (extracellular to periplasm) | Glycine [extracellular] <-> Glycine [periplasm] | several | - | - | -
GLYCtex: Glycerol transport via diffusion (extracellular to periplasm) | Glycerol [extracellular] <-> Glycerol [periplasm] | several | - | - | -
Htex: Proton transport via diffusion (extracellular to periplasm) | H+ [extracellular] <-> H+ [periplasm] | several | - | - | -
H2Otex: H2O transport via diffusion (extracellular to periplasm) | H2O [extracellular] <-> H2O [periplasm] | several | - | - | -
GALCTNtex: D-galactonate transport via diffusion (extracellular to periplasm) | D-Galactonate [extracellular] <-> D-Galactonate [periplasm] | several | - | fig|222.368.peg.5329 or fig|222.368.peg.1260 or fig|222.368.peg.957 or fig|222.368.peg.4941 | -
GAMtex: D-glucosamine transport via diffusion (extracellular to periplasm) | D-Glucosamine [extracellular] <-> D-Glucosamine [periplasm] | several | - | - | -
GBBTNtex: Gamma-butyrobetaine transport via diffusion (extracellular to periplasm) | Gamma-butyrobetaine [extracellular] <-> Gamma-butyrobetaine [periplasm] | several | - | fig|222.368.peg.2561 | -
L_LACtex: L-lactate transport via diffusion (extracellular to periplasm) | L-Lactate [extracellular] <-> L-Lactate [periplasm] | several | - | - | -
HIStex: L-histidine transport via diffusion (extracellular to periplasm) | L-Histidine [extracellular] <-> L-Histidine [periplasm] | several | - | fig|222.368.peg.2269 | -
HXAtex: Hexanoate transport via diffusion (extracellular to periplasm) | Hexanoate (n-C6:0) [extracellular] <-> Hexanoate (n-C6:0) [periplasm] | several | - | - | -
HYXNtex: Hypoxanthine transport via diffusion (extracellular to periplasm) | Hypoxanthine [extracellular] <-> Hypoxanthine [periplasm] | several | - | - | -
ILEtex: L-isoleucine transport via diffusion (extracellular to periplasm) | L-Isoleucine [extracellular] <-> L-Isoleucine [periplasm] | several | - | - | -
INSTtex: Inositol transport via diffusion (extracellular to periplasm) | Myo-Inositol [extracellular] <-> Myo-Inositol [periplasm] | several | - | fig|222.368.peg.2273 | -
Ktex: Potassium transport via diffusion (extracellular to periplasm) | Potassium [extracellular] <-> Potassium [periplasm] | several | - | - | -
GLCNtex: D-gluconate transport via diffusion (extracellular to periplasm) | D-Gluconate [extracellular] <-> D-Gluconate [periplasm] | several | - | - | -
GLNtex: L-glutamine transport via diffusion (extracellular to periplasm) | L-Glutamine [extracellular] <-> L-Glutamine [periplasm] | several | - | - | -
O2tex: Oxygen transport via diffusion (extracellular to periplasm) | O2 [extracellular] <-> O2 [periplasm] | several | - | - | -
ASPtex: L-aspartate transport via diffusion (extracellular to periplasm) | L-Aspartate [extracellular] <-> L-Aspartate [periplasm] | several | - | - | -
PHEtex: L-phenylalanine transport via diffusion (extracellular to periplasm) | L-Phenylalanine [extracellular] <-> L-Phenylalanine [periplasm] | several | - | - | -
PItex: Phosphate transport via diffusion (extracellular to periplasm) | Phosphate [extracellular] <-> Phosphate [periplasm] | several | - | - | -
LYStex: L-lysine transport via diffusion (extracellular to periplasm) | L-Lysine [extracellular] <-> L-Lysine [periplasm] | several | - | - | -
FRUtex: D-fructose transport via diffusion (extracellular to periplasm) | D-Fructose [extracellular] <-> D-Fructose [periplasm] | several | - | - | -
FUMtex: Fumarate transport via diffusion (extracellular to periplasm) | Fumarate [extracellular] <-> Fumarate [periplasm] | several | - | - | -
FE2tex: Iron (II) transport via diffusion (extracellular to periplasm) | Fe2+ [extracellular] <-> Fe2+ [periplasm] | several | - | fig|222.368.peg.708 or fig|222.368.peg.4401 | -
NO2tex: Nitrite transport via diffusion (extracellular to periplasm) | Nitrite [extracellular] <-> Nitrite [periplasm] | several | - | fig|222.368.peg.3680 or fig|222.368.peg.3681 | -
PNTOtex: Pantothenate transport via diffusion (extracellular to periplasm) | (R)-Pantothenate [extracellular] <-> (R)-Pantothenate [periplasm] | several | - | - | -
UREAtex: Urea transport via diffusion (extracellular to periplasm) | Urea [extracellular] <-> Urea [periplasm] | several | - | - | -
VALtex: L-valine transport via diffusion (extracellular to periplasm) | L-Valine [extracellular] <-> L-Valine [periplasm] | several | - | - | -
PPTtex: Phosphonate transport via diffusion (extracellular to periplasm) | Phosphonate [extracellular] <-> Phosphonate [periplasm] | several | - | fig|222.368.peg.1003 | -
SERtex: L-serine transport via diffusion (extracellular to periplasm) | L-Serine [extracellular] <-> L-Serine [periplasm] | several | - | - | -
NOtex: Nitric oxide transport via diffusion (extracellular to periplasm) | Nitric oxide [extracellular] <-> Nitric oxide [periplasm] | several | - | - | -
N2Otex: Nitrious oxide transport via diffusion (extracellular to periplasm) | Nitrous oxide [extracellular] <-> Nitrous oxide [periplasm] | several | - | - | -
PEAMNtex: Phenethylamine transport via diffusion (extracellular to periplasm) | Phenethylamine [extracellular] <-> Phenethylamine [periplasm] | several | - | - | -
SO3tex: Sulfite transport via diffusion (extracellular to periplasm) | Sulfite [extracellular] <-> Sulfite [periplasm] | several | - | fig|222.368.peg.4683 | -
SO4tex: Sulfate transport via diffusion (extracellular to periplasm) | Sulfate [extracellular] <-> Sulfate [periplasm] | several | - | - | -
SUCCtex: Succinate transport via diffusion (extracellular to periplasm) | Succinate [extracellular] <-> Succinate [periplasm] | several | - | - | -
CITtex: Citrate transport via diffusion (extracellular to periplasm) | Citrate [extracellular] <-> Citrate [periplasm] | several | - | fig|222.368.peg.2469 | -
METDtex: D-methionine transport via diffusion (extracellular to periplasm) | D-Methionine [extracellular] <-> D-Methionine [periplasm] | several | - | fig|222.368.peg.5855 | -
METtex: L-methionine transport via diffusion (extracellular to periplasm) | L-Methionine [extracellular] <-> L-Methionine [periplasm] | several | - | - | -
NAtex: Sodium transport via diffusion (extracellular to periplasm) | Sodium [extracellular] <-> Sodium [periplasm] | several | - | fig|222.368.peg.4214 | -
MOBDtex: Molybdate transport via diffusion (extracellular to periplasm) | Molybdate [extracellular] <-> Molybdate [periplasm] | several | - | fig|222.368.peg.4361 | -
NI2tex: Nickel transport via diffusion (extracellular to periplasm) | Nickel [extracellular] <-> Nickel [periplasm] | several | - | - | -
NACtex: Nicotinic acid transport via diffusion (extracellular to periplasm) | Nicotinate [extracellular] <-> Nicotinate [periplasm] | several | - | - | -
NH4tex: Ammonia transport via diffusion (extracellular to periplasm) | Ammonium [extracellular] <-> Ammonium [periplasm] | several | - | - | -
H2O2tex: Hydrogen peroxide transport via diffusion (external) | Hydrogen peroxide [extracellular] <-> Hydrogen peroxide [periplasm] | several | - | - | -
ADEtex: Adenine transport via diffusion (extracellular to periplasm) | Adenine [extracellular] <-> Adenine [periplasm] | several | - | fig|222.368.peg.4616 | -
ALAtex: L-alanine transport via diffusion (extracellular to periplasm) | L-Alanine [extracellular] <-> L-Alanine [periplasm] | several | - | - | -
ARBtex: L-arabinose transport via diffusion (extracellular to periplasm) | L-Arabinose [extracellular] <-> L-Arabinose [periplasm] | several | - | fig|222.368.peg.4439 | -
ASCBtex: L-ascorbate transport via diffusion (extracellular to periplasm) | L-Ascorbate [extracellular] <-> L-Ascorbate [periplasm] | several | - | - | -
BUTtex: Butyrate transport via diffusion (extracellular to periplasm) | Butyrate (n-C4:0) [extracellular] <-> Butyrate (n-C4:0) [periplasm] | several | - | - | -
FE3tex: Iron (III) transport via diffusion (extracellular to periplasm) | Iron (Fe3+) [extracellular] <-> Iron (Fe3+) [periplasm] | several | - | - | -
MG2tex: Magnesium (Mg+2) transport via diffusion (extracellular to periplasm) | Magnesium [extracellular] <-> Magnesium [periplasm] | several | - | fig|222.368.peg.1761 | -
Zn2tex: Zinc (Zn+2) transport via diffusion (extracellular to periplasm) | Zinc [extracellular] <-> Zinc [periplasm] | several | - | - | -
CD2tex: Cadmium (Cd+2) transport via diffusion (extracellular to periplasm) | Cadmium [extracellular] <-> Cadmium [periplasm] | several | - | fig|222.368.peg.1297 | -
CO2tex: CO2 transport via diffusion (extracellular to periplasm) | CO2 [extracellular] <-> CO2 [periplasm] | several | - | - | -
COBALT2tex: Cobalt (Co+2) transport via diffusion (extracellular to periplasm) | Co2+ [extracellular] <-> Co2+ [periplasm] | several | - | - | -
CSNtex: Cytosine transport via diffusion (extracellular to periplasm) | Cytosine [extracellular] <-> Cytosine [periplasm] | several | - | - | -
XTSNtex: Xanthosine transport via diffusion (extracellular to periplasm) | Xanthosine [extracellular] <-> Xanthosine [periplasm] | several | - | fig|222.368.peg.2671 | -
CYStex: L-cysteine transport via diffusion (extracellular to periplasm) | L-Cysteine [extracellular] <-> L-Cysteine [periplasm] | several | - | - | -
H2Stex: H2s transport via diffusion (extracellular to periplasm) | Hydrogen sulfide [extracellular] <-> Hydrogen sulfide [periplasm] | several | - | - | -
CMPtex: CMP transport via diffusion (extracellular to periplasm) | CMP [extracellular] <-> CMP [periplasm] | several | - | fig|222.368.peg.4232 or fig|222.368.peg.3704 or fig|222.368.peg.4740 or fig|222.368.peg.3221 | -
CU2tex: Copper (Cu+2) transport via diffusion (extracellular to periplasm) | Copper [extracellular] <-> Copper [periplasm] | several | - | - | -
CLtex: Chloride (Cl-1) transport via diffusion (extracellular to periplasm) | Chloride [extracellular] <-> Chloride [periplasm] | several | - | - | -
MNtex: Manganese (Mn+2) transport via diffusion (extracellular to periplasm) | Manganese [extracellular] <-> Manganese [periplasm] | several | - | - | -
O2Stex: Superoxide anion transport via diffusion (extracellular to periplasm) | Superoxide anion [extracellular] <-> Superoxide anion [periplasm] | several | - | fig|222.368.peg.4172 | -
ACSERtex: O-Acetyl-L-serine transport via diffusion (extracellular to periplasm) | O-Acetyl-L-serine [extracellular] <-> O-Acetyl-L-serine [periplasm] | several | - | fig|222.368.peg.2962 or fig|222.368.peg.2417 | -
MALtex: Malate transport via diffusion (extracellular to periplasm) | L-Malate [extracellular] <-> L-Malate [periplasm] | several | - | - | -
THMtex: Thiamine transport via diffusion (extracellular to periplasm) | Thiamin [extracellular] <-> Thiamin [periplasm] | several | - | - | -
PROtex: L-proline transport via diffusion (extracellular to periplasm) | L-Proline [extracellular] <-> L-Proline [periplasm] | several | - | - | -
ASNtex: L-asparagine transport via diffusion (extracellular to periplasm) | L-Asparagine [extracellular] <-> L-Asparagine [periplasm] | several | - | - | -
CA2tex: Calcium (Ca+2) transport via diffusion (extracellular to periplasm) | Calcium [extracellular] <-> Calcium [periplasm] | several | 3.6.3.8 | - | -
GALCTNLtex: L-galactonate transport via diffusion (extracellular to periplasm) | L-Galactonate [extracellular] <-> L-Galactonate [periplasm] | several | - | fig|222.368.peg.2697 | -
MALDtex: D-Malate transport via diffusion (extracellular to periplasm) | D-Malate [extracellular] <-> D-Malate [periplasm] | several | - | - | -
TUNGStex: Tungstate transport via diffusion (extracellular to periplasm) | Tungstate [extracellular] <-> Tungstate [periplasm] | several | - | fig|222.368.peg.2771 | -
MEOHtex: Methanol transport via diffusion (extracellular to periplasm) | Methanol [extracellular] <-> Methanol [periplasm] | several | - | - | -
TTRCYCtex: Tetracycline transport via diffusion (extracellular to periplasm) | Tetracycline [extracellular] <-> Tetracycline [periplasm] | several | - | fig|222.368.peg.3963 | -
TARTRDtex: D-tartrate transport via diffusion (extracellular to periplasm) | D-tartrate [extracellular] <-> D-tartrate [periplasm] | several | - | fig|222.368.peg.4576 | -
BTNtex: Biotin transport via diffusion (extracellular to periplasm) | Biotin [extracellular] <-> Biotin [periplasm] | several | - | fig|222.368.peg.1546 | -
PYDXtex: Pyridoxal transport via diffusion (extracellular) | Pyridoxal [extracellular] <-> Pyridoxal [periplasm] | several | - | - | -
QUIN2tex: Quinate transport via diffusion (extracellular to periplasm) | Quinate [extracellular] <-> Quinate [periplasm] | several | - | fig|222.368.peg.493 | -
NO3tex: Nitrate transport via diffusion (extracellular to periplasm) | Nitrate [extracellular] <-> Nitrate [periplasm] | several | - | - | -
ALLTNtex: Allantoin transport via diffusion (extracellular to periplasm) | Allantoin [extracellular] <-> Allantoin [periplasm] | several | - | - | -
ORNtex: Ornithine transport via diffusion (extracellular to periplasm) | Ornithine [extracellular] <-> Ornithine [periplasm] | several | - | - | -
12PPDStex: (S)-Propane-1,2-diol transport via diffusion (extracellular to periplasm) | (S)-Propane-1,2-diol [extracellular] <-> (S)-Propane-1,2-diol [periplasm] | several | - | - | -
AKGtex: Alpha-ketoglutarate transport via diffusion (extracellular to periplasm) | 2-Oxoglutarate [extracellular] <-> 2-Oxoglutarate [periplasm] | several | - | - | -
PPAtex: Propionate transport via diffusion | Propionate (n-C3:0) [extracellular] <-> Propionate (n-C3:0) [periplasm] | several | - | - | -
THRtex: L-threonine transport via diffusion (extracellular to periplasm) | L-Threonine [extracellular] <-> L-Threonine [periplasm] | several | - | - | -
ACACtex: Acetoacetate transport via diffusion (extracellular to periplasm) | Acetoacetate [extracellular] <-> Acetoacetate [periplasm] | several | - | - | -
PYRtex: Pyruvate transport via diffusion (extracellular to periplasm) | Pyruvate [extracellular] <-> Pyruvate [periplasm] | several | - | - | -